A KEGG organism pathway
Organism: Streptomyces sp. MOE7 (Prokaryotes > Bacteria > Actinomycetota > Streptomyces)
Genes are placed on KEGG's reference pathway by orthology. The organism may not use every step.

## Reaction sequence 1 (genes listed for only part of it)
Step 1: Phosphoenolpyruvate + D-Erythrose 4-phosphate => 2-Dehydro-3-deoxy-D-arabino-heptonate 7-phosphate. Phosphoenolpyruvate + D-Erythrose 4-phosphate + H2O <=> 2-Dehydro-3-deoxy-D-arabino-heptonate 7-phosphate + Orthophosphate (R01826, EC 2.5.1.54). Catalysed by 3-deoxy-7-phosphoheptulonate synthase: STRMOE7_11385.
Step 2: 2-Dehydro-3-deoxy-D-arabino-heptonate 7-phosphate => 3-Dehydroquinate. 2-Dehydro-3-deoxy-D-arabino-heptonate 7-phosphate <=> 3-Dehydroquinate + Orthophosphate (R03083, EC 4.2.3.4). Catalysed by 3-dehydroquinate synthase: STRMOE7_08025.
Step 3: 3-Dehydroquinate <=> 3-Dehydroshikimate. 3-Dehydroquinate <=> 3-Dehydroshikimate + H2O (R03084, EC 4.2.1.10). Catalysed by 3-dehydroquinate dehydratase II: STRMOE7_08020.
Step 4: 3-Dehydroshikimate <=> Shikimate. Reaction R02413. No gene is listed for this step.
Step 5: Shikimate => Shikimate 3-phosphate. ATP + Shikimate <=> ADP + Shikimate 3-phosphate (R02412, EC 2.7.1.71). Catalysed by shikimate kinase: STRMOE7_08030.
Step 6: Shikimate 3-phosphate <=> 5-O-(1-Carboxyvinyl)-3-phosphoshikimate. Reaction R03460. No gene is listed for this step.
Step 7: 5-O-(1-Carboxyvinyl)-3-phosphoshikimate => Chorismate. 5-O-(1-Carboxyvinyl)-3-phosphoshikimate <=> Chorismate + Orthophosphate (R01714, EC 4.2.3.5). Catalysed by chorismate synthase: STRMOE7_08035.

## Reaction sequence 2 (genes listed for only part of it)
Step 1: Chorismate => Anthranilate. Reaction R00985 or R00986. No gene is listed for this step.
Step 2: Anthranilate <=> N-(5-Phospho-D-ribosyl)anthranilate. N-(5-Phospho-D-ribosyl)anthranilate + Diphosphate <=> Anthranilate + 5-Phospho-alpha-D-ribose 1-diphosphate (R01073, EC 2.4.2.18). Catalysed by anthranilate phosphoribosyltransferase: STRMOE7_11515.
Step 3: N-(5-Phospho-D-ribosyl)anthranilate <=> 1-(2-Carboxyphenylamino)-1-deoxy-D-ribulose 5-phosphate (R03509, EC 5.3.1.24). Catalysed by phosphoribosyl isomerase A: STRMOE7_11050.
Step 4: 1-(2-Carboxyphenylamino)-1-deoxy-D-ribulose 5-phosphate <=> Indoleglycerol phosphate. 1-(2-Carboxyphenylamino)-1-deoxy-D-ribulose 5-phosphate <=> Indoleglycerol phosphate + CO2 + H2O (R03508, EC 4.1.1.48). Catalysed by indole-3-glycerol phosphate synthase: STRMOE7_10980.
Step 5: Indoleglycerol phosphate <=> L-Tryptophan. L-Serine + Indoleglycerol phosphate <=> L-Tryptophan + D-Glyceraldehyde 3-phosphate + H2O (R02722, EC 4.2.1.20). Catalysed by tryptophan synthase alpha chain: STRMOE7_10965; tryptophan synthase beta chain: STRMOE7_10970.

## Reaction sequence 3
Step 1: Chorismate <=> Prephenate (R01715, EC 5.4.99.5). Catalysed by chorismate mutase: STRMOE7_31440; chorismate mutase: STRMOE7_06600, STRMOE7_23585; chorismate mutase: STRMOE7_09650.
Step 2: Prephenate => Phenylpyruvate. Prephenate <=> Phenylpyruvate + H2O + CO2 (R01373, EC 4.2.1.51, 4.2.1.91). Catalysed by cyclohexadienyl dehydratase: STRMOE7_30555; prephenate dehydratase: STRMOE7_20345.
Step 3: Phenylpyruvate <=> L-Phenylalanine. L-Phenylalanine + 2-Oxoglutarate <=> Phenylpyruvate + L-Glutamate (R00694, EC 2.6.1.1, 2.6.1.9). Catalysed by aspartate aminotransferase: STRMOE7_04700, STRMOE7_17745; histidinol-phosphate aminotransferase: STRMOE7_10235, STRMOE7_11065, STRMOE7_20180.

## Reaction sequence 4
Step 1: Chorismate <=> Prephenate. Reaction R01715 (STRMOE7_31440, STRMOE7_06600, STRMOE7_23585, STRMOE7_09650), as in step 1 of reaction sequence 3.
Step 2: Prephenate <=> 3-(4-Hydroxyphenyl)pyruvate. Prephenate + NAD+ <=> 3-(4-Hydroxyphenyl)pyruvate + CO2 + NADH + H+ (R01728, EC 1.3.1.12). Catalysed by prephenate dehydrogenase: STRMOE7_00870, STRMOE7_09645.
Step 3: 3-(4-Hydroxyphenyl)pyruvate <=> L-Tyrosine. L-Tyrosine + 2-Oxoglutarate <=> 3-(4-Hydroxyphenyl)pyruvate + L-Glutamate (R00734, EC 2.6.1.1, 2.6.1.9). Catalysed by aspartate aminotransferase: STRMOE7_04700, STRMOE7_17745; histidinol-phosphate aminotransferase: STRMOE7_10235, STRMOE7_11065, STRMOE7_20180.

## Further reactions
  L-Arogenate => L-Phenylalanine. L-Arogenate <=> L-Phenylalanine + H2O + CO2 (R00691, EC 4.2.1.51, 4.2.1.91). Catalysed by cyclohexadienyl dehydratase: STRMOE7_30555; prephenate dehydratase: STRMOE7_20345.
  Indoleglycerol phosphate <=> Indole. Indoleglycerol phosphate <=> Indole + D-Glyceraldehyde 3-phosphate (R02340, EC 4.2.1.20). Catalysed by tryptophan synthase alpha chain: STRMOE7_10965; tryptophan synthase beta chain: STRMOE7_10970.
  Indole => L-Tryptophan. L-Serine + Indole <=> L-Tryptophan + H2O (R00674, EC 4.2.1.20). Catalysed by tryptophan synthase alpha chain: STRMOE7_10965; tryptophan synthase beta chain: STRMOE7_10970.

## Compounds on the reference map, across all species
Phosphoenolpyruvate; L-Tryptophan; L-Phenylalanine; L-Tyrosine; Anthranilate; 5-Phospho-alpha-D-ribose 1-diphosphate; Phenylpyruvate; 3,4-Dihydroxybenzoate; Chorismate; Prephenate; D-Erythrose 4-phosphate; Quinate; D-Fructose 1,6-bisphosphate; L-Aspartate 4-semialdehyde; Indole; Shikimate; 3-Hydroxybenzoate; L-Arogenate; 3-Dehydroquinate; D-Fructose 1-phosphate; 3-(4-Hydroxyphenyl)pyruvate; 5-O-(1-Carboxyvinyl)-3-phosphoshikimate; 1-(2-Carboxyphenylamino)-1-deoxy-D-ribulose 5-phosphate; 3-Dehydroshikimate; Shikimate 3-phosphate; Indoleglycerol phosphate; N-(5-Phospho-D-ribosyl)anthranilate; 2-Dehydro-3-deoxy-D-arabino-heptonate 7-phosphate; 6-Deoxy-5-ketofructose 1-phosphate; 2-Amino-3,7-dideoxy-D-threo-hept-6-ulosonic acid; L-Homophenylalanine; 2-Oxo-4-phenylbutyric acid; 2-Benzylmalic acid; 3-Benzylmalic acid; (4R,5R)-4,5-Dihydroxycyclohexa-1(6),2-diene-1-carboxylate

The pathway described above: Phenylalanine, tyrosine and tryptophan biosynthesis - Streptomyces sp. MOE7
KEGG pathway stro00400
Class: Metabolism > Amino acid metabolism

## Related pathways
  Glycolysis / Gluconeogenesis; Pentose phosphate pathway; Ubiquinone and other terpenoid-quinone biosynthesis; Tyrosine metabolism; Phenylalanine metabolism; Benzoate degradation; Tryptophan metabolism; Carbon fixation by Calvin cycle; Folate biosynthesis; Biosynthesis of siderophore group nonribosomal peptides; Biosynthesis of enediyne antibiotics
